One subsystem of Model Exported from COBRA Toolbox (hongzhonglu/yeast_GEM_multi_omics_analysis), a genome-scale metabolic model of Saccharomyces cerevisiae S288C: 9 reactions and 6 genes.

1. 4-amino-5-hydroxymethyl-2-methylpyrimidine synthetase
   5'-phosphoribosyl-5-aminoimidazole => 4-amino-5-hydroxymethyl-2-methylpyrimidine + glycolaldehyde + H+ + phosphate  (cytoplasm)
   Genes: THI5
   Note: model.S(601,2491) curated (PR #222)

2. hydroxymethylpyrimidine kinase (ATP)
   4-amino-5-hydroxymethyl-2-methylpyrimidine + ATP => 4-amino-2-methyl-5-phosphomethylpyrimidine + ADP + H+  (cytoplasm)
   Genes: THI20 or THI21 or THI22

3. phosphomethylpyrimidine kinase
   4-amino-2-methyl-5-phosphomethylpyrimidine + ATP => 4-amino-2-methyl-5-diphosphomethylpyrimidine + ADP  (cytoplasm)
   Genes: THI20 or THI21 or THI22

4. thiamine-phosphate diphosphorylase
   4-amino-2-methyl-5-diphosphomethylpyrimidine + 4-methyl-5-(2-phosphonooxyethyl)thiazole + H+ => diphosphate + TMP  (cytoplasm)
   Genes: THI6

5. thiamine-phosphate kinase
   ATP + TMP => ADP + TDP  (cytoplasm)

6. thiaminase
   H2O + thiamine => 4-amino-5-hydroxymethyl-2-methylpyrimidine + 5-(2-hydroxyethyl)-4-methylthiazole + H+  (cytoplasm)

7. thiazole phosphate synthesis (ribose 5-phosphate)
   H+ + L-cysteine + L-glycine + O-acetyl-L-homoserine + ribose-5-phosphate => 4-methyl-5-(2-phosphonooxyethyl)thiazole + acetate + ammonium + carbon dioxide + gamma-aminobutyrate + 3 H2O + pyruvate  (cytoplasm)

8. thiazole phosphate synthesis (xylulose 5-phosphate)
   D-xylulose 5-phosphate + H+ + L-cysteine + L-glycine + O-acetyl-L-homoserine => 4-methyl-5-(2-phosphonooxyethyl)thiazole + acetate + ammonium + carbon dioxide + gamma-aminobutyrate + 3 H2O + pyruvate  (cytoplasm)

9. farnesyl diphosphatase
   farnesyl diphosphate + H2O => diphosphate + farnesol  (cytoplasm)
   Genes: PHO8
   Note: New rxns from databases curation (PR #304)

Subsystem: Thiamine metabolism